# Cardiolipin Biosynthesis CL(i-13:0/i-18:0/a-25:0/i-18:0) (SMP0058949, PW059883)

Organism: Homo sapiens
Category: Disease

## Description
Cardiolipin (CL) is an important component of the inner mitochondrial membrane where it constitutes about 20% of the total lipid composition. It is essential for the optimal function of numerous enzymes that are involved in mitochondrial energy metabolism. (Wikipedia) Cardiolipin biosynthesis occurs mainly in the mitochondria, but there also exists an alternative synthesis route for CDP-diacylglycerol that takes place in the endoplasmic reticulum. This second route may supplement this pathway. All membrane-localized enzymes are coloured dark green in the image. First, dihydroxyacetone phosphate (or glycerone phosphate) from glycolysis is used by the cytosolic enzyme glycerol-3-phosphate dehydrogenase [NAD(+)] to synthesize sn-glycerol 3-phosphate. Second, the mitochondrial outer membrane enzyme glycerol-3-phosphate acyltransferase esterifies an acyl-group to the sn-1 position of sn-glycerol 3-phosphate to form 1-acyl-sn-glycerol 3-phosphate (lysophosphatidic acid or LPA). Third, the enzyme 1-acyl-sn-glycerol-3-phosphate acyltransferase converts LPA into phosphatidic acid (PA or 1,2-diacyl-sn-glycerol 3-phosphate) by esterifying an acyl-group to the sn-2 position of the glycerol backbone. PA is then transferred to the inner mitochondrial membrane to continue cardiolipin synthesis. Fourth, magnesium-dependent phosphatidate cytidylyltransferase catalyzes the conversion of PA into CDP-diacylglycerol. Fifth, CDP-diacylglycerol--glycerol-3-phosphate 3-phosphatidyltransferase synthesizes phosphatidylglycerophosphate (PGP). Sixth, phosphatidylglycerophosphatase and protein-tyrosine phosphatase dephosphorylates PGP to form phosphatidylglycerol (PG). Last, cardiolipin synthase catalyzes the synthesis of cardiolipin by transferring a phosphatidyl group from a second CDP-diacylglycerol to PG. It requires a divalent metal cation cofactor. Newly synthesized cardiolipins undergo remodeling, a process carried out by the enzyme tafazzin. A mutated tafazzin gene disrupts this post-synthetic remodeling and causes Barth syndrome (BTHS), an X-linked human disease (PMID: 16973164). BTHS patients seem to lack acyl specificity and consequently, many potential cardiolipin species can exist (PMID: 16226238).

## Proteins
Phosphatidate cytidylyltransferase 2 (CDS2, O95674); Cardiolipin synthase (CRLS1, Q9UJA2); CDP-diacylglycerol--glycerol-3-phosphate 3-phosphatidyltransferase, mitochondrial (PGS1, Q32NB8); Glycerol-3-phosphate acyltransferase 1, mitochondrial (GPAM, Q9HCL2); Glycerol-3-phosphate dehydrogenase [NAD(+)], cytoplasmic (GPD1, P21695); Phosphatidylglycerophosphatase and protein-tyrosine phosphatase 1 (PTPMT1, Q8WUK0); 1-acyl-sn-glycerol-3-phosphate acyltransferase epsilon (AGPAT5, Q9NUQ2)

## Metabolites
CDP-DG(a-25:0/i-18:0); CDP-DG(i-13:0/i-18:0); CL(i-13:0/i-18:0/a-25:0/i-18:0); Coenzyme A; Cytidine monophosphate; Cytidine triphosphate; Dihydroxyacetone phosphate; Glycerol 3-phosphate; Hydrogen Ion; Isooctadecanoyl-CoA; Isotridecanoyl-CoA; LPA(i-13:0/0:0); NAD; NADH; PA(i-13:0/i-18:0); PG(i-13:0/i-18:0); PGP(i-13:0/i-18:0); Phosphate; Pyrophosphate; Water

## Reactions and transport
1. NADH + Dihydroxyacetone phosphate + Hydrogen Ion => NAD + Glycerol 3-phosphate; enzyme: Glycerol-3-phosphate dehydrogenase [NAD(+)], cytoplasmic (GPD1)
2. Isotridecanoyl-CoA + Glycerol 3-phosphate => Coenzyme A + LPA(i-13:0/0:0); enzyme: Glycerol-3-phosphate acyltransferase 1, mitochondrial (GPAM)
3. LPA(i-13:0/0:0) + Isooctadecanoyl-CoA => Coenzyme A + PA(i-13:0/i-18:0); enzyme: 1-acyl-sn-glycerol-3-phosphate acyltransferase epsilon (AGPAT5)
4. Cytidine triphosphate + PA(i-13:0/i-18:0) => CDP-DG(i-13:0/i-18:0) + Pyrophosphate; enzyme: Phosphatidate cytidylyltransferase 2 (CDS2); EC 2.7.7.41
5. CDP-DG(i-13:0/i-18:0) + Glycerol 3-phosphate => Cytidine monophosphate + PGP(i-13:0/i-18:0); enzyme: CDP-diacylglycerol--glycerol-3-phosphate 3-phosphatidyltransferase, mitochondrial (PGS1); EC 2.7.8.5
6. PGP(i-13:0/i-18:0) + Water => PG(i-13:0/i-18:0) + Phosphate; enzyme: Phosphatidylglycerophosphatase and protein-tyrosine phosphatase 1 (PTPMT1)
7. PG(i-13:0/i-18:0) + CDP-DG(a-25:0/i-18:0) => Cytidine monophosphate + CL(i-13:0/i-18:0/a-25:0/i-18:0); enzyme: Cardiolipin synthase (CRLS1)

## Linked pathways
Glycolysis via Dihydroxyacetone phosphate

## References
PMID 16678169, PMID 21173190, PMID 22409430, PMID 18238778, PMID 16460752, PMID 24549054, PMID 7772607, PMID 14702039, PMID 17974005